A KEGG organism pathway
Organism: Burkholderia sp. JP2-270 (Prokaryotes > Bacteria > Betaproteobacteria > Burkholderia)
Genes are placed on KEGG's reference pathway by orthology. The organism may not use every step.

Genes:
recJ (DM992_09660): single-stranded-DNA-specific exonuclease RecJ [K07462; EC 3.1.-.-]
DM992_06005: single-stranded DNA-binding protein [K03111]
DM992_15915: DNA repair protein RecO [K03584]
DM992_11510: recombination protein RecR [K06187]
recA (DM992_06725): recombinase RecA [K03553]
DM992_30160: DNA polymerase I [K02335; EC 2.7.7.7]
DM992_00555: Holliday junction branch migration protein RuvA [K03550]
DM992_00560: Holliday junction branch migration DNA helicase RuvB [K03551; EC 5.6.2.4]
DM992_00550: crossover junction endodeoxyribonuclease RuvC [K01159; EC 3.1.21.10]
recB (DM992_15485): exodeoxyribonuclease V subunit beta [K03582; EC 3.1.11.5]
recC (DM992_15490): exodeoxyribonuclease V subunit gamma [K03583; EC 3.1.11.5]
DM992_15480: exodeoxyribonuclease V subunit alpha [K03581; EC 3.1.11.5]
DM992_08485: DNA polymerase III subunit alpha [K02337; EC 2.7.7.7]
DM992_03935: DNA polymerase III subunit beta [K02338; EC 2.7.7.7]
DM992_11500: DNA polymerase III subunit gamma/tau [K02343; EC 2.7.7.7]
DM992_00735: DNA polymerase III subunit delta [K02340; EC 2.7.7.7]
DM992_11165: DNA polymerase III subunit delta' [K02341; EC 2.7.7.7]
DM992_10595: 3'-5' exonuclease [K02342; EC 2.7.7.7]
DM992_15175: DNA polymerase III subunit epsilon [K02342; EC 2.7.7.7]
DM992_16610: DNA polymerase III subunit epsilon [K02342; EC 2.7.7.7]
DM992_07780: DNA polymerase III subunit chi [K02339; EC 2.7.7.7]
DM992_03345: primosomal protein N' [K04066; EC 5.6.2.4]
priB (DM992_11260): primosomal replication protein N [K02686]

The pathway described above: Homologous recombination - Burkholderia sp. JP2-270
KEGG pathway burk03440
Class: Genetic Information Processing > Replication and repair
